Citric Acid Cycle in an organism or community that the file does not name
Subsystem of Cola (uditakankananonononono/mega27-02-virtual-cell), a genome-scale metabolic model of an organism or community that the file does not name. It holds 13 reactions and 16 genes.
The model file names no subsystems; reactions are grouped by the subsystem or pathway that their identifiers have in BiGG, VMH, KEGG or MetaCyc, so a group may be only a fragment of its pathway.

1. Oxoglutarate dehydrogenase (dihydrolipoamide S-succinyltransferase) (AKGDb), EC 2.3.1.61
   Coenzyme A + S Succinyldihydrolipoamide -> Dihydrolipoamide + Succinyl-CoA  (cytosol)
   Genes: Echvi_0772
   MetaNetX MNXR95656

2. Succinyl-CoA synthetase (ADP-forming) (SUCOAS), EC 6.2.1.5
   ATP + Coenzyme A + Succinate <-> ADP + Phosphate + Succinyl-CoA  (cytosol)
   Genes: Echvi_0015 or (Echvi_0015 and Echvi_2908)
   Rhea 17661, 17662; KEGG R00405; MetaNetX MNXR104635

3. Fumarate reductase (FRD3), EC 1.3.99.1
   2-Demethylmenaquinol 8 + Fumarate -> 2-Demethylmenaquinone 8 + Succinate  (cytosol)
   MetaNetX MNXR99639

4. Fumarase (FUM), EC 4.2.1.2
   Fumarate + H2O <-> L-Malate  (cytosol)
   Genes: Echvi_1329
   Rhea 12460, 12461; KEGG R01082; MetaNetX MNXR99705

5. Malate dehydrogenase (MDH), EC 1.1.1.299, 1.1.1.37
   L-Malate + Nicotinamide adenine dinucleotide <-> H+ + Nicotinamide adenine dinucleotide - reduced + Oxaloacetate  (cytosol)
   Genes: Echvi_0162 or Echvi_2076
   Rhea 21432, 21433; KEGG R00342; MetaNetX MNXR101439

6. Citrate synthase (CS), EC 2.3.3.1, 2.3.3.16, 2.3.3.3
   Acetyl-CoA + H2O + Oxaloacetate -> Citrate + Coenzyme A + H+  (cytosol)
   Genes: Echvi_3057
   Rhea 16845, 16846; KEGG R00351; MetaNetX MNXR96920

7. Aconitate hydratase (ACONT), EC 4.2.1.3
   Citrate <-> Isocitrate  (cytosol)
   Genes: Echvi_2531 or Echvi_4039
   Rhea 10336, 10337; KEGG R01324; MetaNetX MNXR95384

8. Aconitase (half-reaction B, Isocitrate hydro-lyase) (ACONTb), EC 4.2.1.3
   Cis-Aconitate + H2O <-> Isocitrate  (cytosol)
   Genes: Echvi_4039
   Rhea 22144, 22145; KEGG R01900; MetaNetX MNXR95387

9. Isocitrate dehydrogenase (NADP) (ICDHyr), EC 1.1.1.42
   Isocitrate + Nicotinamide adenine dinucleotide phosphate <-> 2-Oxoglutarate + CO2 + Nicotinamide adenine dinucleotide phosphate - reduced  (cytosol)
   Genes: Echvi_1839 or Echvi_4068
   Rhea 19629, 19630; KEGG R00267; MetaNetX MNXR100781

10. 2-Oxogluterate dehydrogenase (AKGDH), EC 1.2.1.52, 1.2.4.2, 1.8.1.4, 2.3.1.61
   2-Oxoglutarate + Coenzyme A + Nicotinamide adenine dinucleotide -> CO2 + Nicotinamide adenine dinucleotide - reduced + Succinyl-CoA  (cytosol)
   Genes: Echvi_0773 or Echvi_4481 or (Echvi_0770 and Echvi_0773) or (Echvi_0772 and Echvi_0773) or (Echvi_0722 and Echvi_0772 and Echvi_0773)
   Rhea 27786, 27787; KEGG R08549; MetaNetX MNXR95655

11. MNXR84838 (KGD2)
   2-Oxoglutarate + Coenzyme A + 2 Oxidized ferredoxin -> CO2 + 2 Reduced ferredoxin + H+ + Succinyl-CoA  (cytosol)
   Genes: Echvi_0773

12. 2 oxoglutarate decarboxylase (OXGDC), EC 4.1.1.71
   2-Oxoglutarate + H+ -> CO2 + Succinic semialdehyde  (cytosol)
   Genes: Echvi_0773 or Echvi_2344
   Rhea 10524, 10525; KEGG R00272; MetaNetX MNXR102243

13. Aconitase (half-reaction A, Citrate hydro-lyase) (ACONTa), EC 4.2.1.3
   Citrate <-> Cis-Aconitate + H2O  (cytosol)
   Genes: Echvi_4039
   Rhea 10228, 10229; KEGG R01325; MetaNetX MNXR95386